ecModel_batch (SysBioChalmers/EnzymeConstrained_humanModels): Beta oxidation of odd-chain fatty acids (mitochondrial)
Organism: Homo sapiens
130 reactions and 10 genes.

reaction | equation | compartment | EC | gene rule | PMID
HMR 3396 | (10Z)-heptadecenoyl-CoA + 7 CoA + 6 FAD + 7 H2O + 7 NAD+ => 7 acetyl-CoA + 6 FADH2 + 7 H+ + 7 NADH + propanoyl-CoA | mitochondria | - | - | -
(arm) | FAD + heneicosanoyl-CoA => pmet_HMR_3170 | mitochondria | - | ACADVL or ACADM or ACAD9 | -
(No1) | 6.825e-06 prot_P49748 [extracellular] + pmet_HMR_3170 [mitochondria] => (2E)-heneicosenoyl-CoA [mitochondria] + FADH2 [mitochondria] | several | - | ACADVL | -
(arm) | (2E)-heneicosenoyl-CoA + H2O => pmet_HMR_3171 | mitochondria | - | HADHA or ECHS1 | -
(No1) | 2.3837e-06 prot_P40939 [extracellular] + pmet_HMR_3171 [mitochondria] => 3-hydroxyheneicosanoyl-CoA [mitochondria] | several | - | HADHA | -
(arm) | 3-hydroxyheneicosanoyl-CoA + NAD+ => pmet_HMR_3172 | mitochondria | - | HSD17B10 or HADHA or HADH | -
(No1) | 1.5288e-07 prot_Q99714 [extracellular] + pmet_HMR_3172 [mitochondria] => 3-oxoheneicosanoyl-CoA [mitochondria] + H+ [mitochondria] + NADH [mitochondria] | several | - | HSD17B10 | -
(arm) | 3-oxoheneicosanoyl-CoA + CoA => pmet_HMR_3173 | mitochondria | - | HADHA or HADHB or ACAA2 | -
(No1) | 2.3837e-06 prot_P40939 [extracellular] + pmet_HMR_3173 [mitochondria] => acetyl-CoA [mitochondria] + nonadecanoyl-CoA [mitochondria] | several | - | HADHA | -
(arm) | FAD + nonadecanoyl-CoA => pmet_HMR_3174 | mitochondria | - | ACADVL or ACADM or ACAD9 | -
(No1) | 6.825e-06 prot_P49748 [extracellular] + pmet_HMR_3174 [mitochondria] => (2E)-nonadecenoyl-CoA [mitochondria] + FADH2 [mitochondria] | several | - | ACADVL | -
(arm) | (2E)-nonadecenoyl-CoA + H2O => pmet_HMR_3175 | mitochondria | - | HADHA or ECHS1 | -
(No1) | 2.3837e-06 prot_P40939 [extracellular] + pmet_HMR_3175 [mitochondria] => 3-hydroxynonadecanoyl-CoA [mitochondria] | several | - | HADHA | -
(arm) | 3-hydroxynonadecanoyl-CoA + NAD+ => pmet_HMR_3176 | mitochondria | - | HSD17B10 or HADHA or HADH | -
(No1) | 1.5288e-07 prot_Q99714 [extracellular] + pmet_HMR_3176 [mitochondria] => 3-oxononadecanoyl-CoA [mitochondria] + H+ [mitochondria] + NADH [mitochondria] | several | - | HSD17B10 | -
(arm) | 3-oxononadecanoyl-CoA + CoA => pmet_HMR_3177 | mitochondria | - | HADHA or HADHB or ACAA2 | -
(No1) | 2.3837e-06 prot_P40939 [extracellular] + pmet_HMR_3177 [mitochondria] => acetyl-CoA [mitochondria] + heptadecanoyl-CoA [mitochondria] | several | - | HADHA | -
(arm) | FAD + heptadecanoyl-CoA => pmet_HMR_3178 | mitochondria | - | ACADVL or ACADM or ACAD9 | -
(No1) | 6.825e-06 prot_P49748 [extracellular] + pmet_HMR_3178 [mitochondria] => (2E)-heptadecenoyl-CoA [mitochondria] + FADH2 [mitochondria] | several | - | ACADVL | -
(arm) | (2E)-heptadecenoyl-CoA + H2O => pmet_HMR_3179 | mitochondria | - | HADHA or ECHS1 | -
(No1) | 2.3837e-06 prot_P40939 [extracellular] + pmet_HMR_3179 [mitochondria] => 3-hydroxyheptadecanoyl-CoA [mitochondria] | several | - | HADHA | -
(arm) | 3-hydroxyheptadecanoyl-CoA + NAD+ => pmet_HMR_3180 | mitochondria | - | HSD17B10 or HADHA or HADH | -
(No1) | 1.5288e-07 prot_Q99714 [extracellular] + pmet_HMR_3180 [mitochondria] => 3-oxoheptadecanoyl-CoA [mitochondria] + H+ [mitochondria] + NADH [mitochondria] | several | - | HSD17B10 | -
(arm) | 3-oxoheptadecanoyl-CoA + CoA => pmet_HMR_3181 | mitochondria | - | HADHA or HADHB or ACAA2 | -
(No1) | 2.3837e-06 prot_P40939 [extracellular] + pmet_HMR_3181 [mitochondria] => acetyl-CoA [mitochondria] + pentadecanoyl-CoA [mitochondria] | several | - | HADHA | -
(arm) | FAD + pentadecanoyl-CoA => pmet_HMR_3182 | mitochondria | - | ACADVL or ACADM or ACAD9 | -
(No1) | 6.825e-06 prot_P49748 [extracellular] + pmet_HMR_3182 [mitochondria] => (2E)-pentadecenoyl-CoA [mitochondria] + FADH2 [mitochondria] | several | - | ACADVL | -
(arm) | (2E)-pentadecenoyl-CoA + H2O => pmet_HMR_3183 | mitochondria | - | HADHA or ECHS1 | -
(No1) | 2.3837e-06 prot_P40939 [extracellular] + pmet_HMR_3183 [mitochondria] => 3-hydroxypentadecanoyl-CoA [mitochondria] | several | - | HADHA | -
(arm) | 3-hydroxypentadecanoyl-CoA + NAD+ => pmet_HMR_3184 | mitochondria | - | HSD17B10 or HADHA or HADH | -
(No1) | 1.5288e-07 prot_Q99714 [extracellular] + pmet_HMR_3184 [mitochondria] => 3-oxopentadecanoyl-CoA [mitochondria] + H+ [mitochondria] + NADH [mitochondria] | several | - | HSD17B10 | -
(arm) | 3-oxopentadecanoyl-CoA + CoA => pmet_HMR_3185 | mitochondria | - | HADHA or HADHB or ACAA2 | -
(No1) | 2.3837e-06 prot_P40939 [extracellular] + pmet_HMR_3185 [mitochondria] => acetyl-CoA [mitochondria] + tridecanoyl-CoA [mitochondria] | several | - | HADHA | -
(arm) | FAD + tridecanoyl-CoA => pmet_HMR_3186 | mitochondria | - | ACADVL or ACADM or ACAD9 | -
(No1) | 6.825e-06 prot_P49748 [extracellular] + pmet_HMR_3186 [mitochondria] => (2E)-tridecenoyl-CoA [mitochondria] + FADH2 [mitochondria] | several | - | ACADVL | -
(arm) | (2E)-tridecenoyl-CoA + H2O => pmet_HMR_3187 | mitochondria | - | HADHA or ECHS1 | -
(No1) | 2.3837e-06 prot_P40939 [extracellular] + pmet_HMR_3187 [mitochondria] => 3-hydroxytridecanoyl-CoA [mitochondria] | several | - | HADHA | -
(arm) | 3-hydroxytridecanoyl-CoA + NAD+ => pmet_HMR_3188 | mitochondria | - | HSD17B10 or HADHA or HADH | -
(No1) | 1.5288e-07 prot_Q99714 [extracellular] + pmet_HMR_3188 [mitochondria] => 3-oxotridecanoyl-CoA [mitochondria] + H+ [mitochondria] + NADH [mitochondria] | several | - | HSD17B10 | -
(arm) | 3-oxotridecanoyl-CoA + CoA => pmet_HMR_3189 | mitochondria | - | HADHA or HADHB or ACAA2 | -
(No1) | 2.3837e-06 prot_P40939 [extracellular] + pmet_HMR_3189 [mitochondria] => acetyl-CoA [mitochondria] + undecanoyl-CoA [mitochondria] | several | - | HADHA | -
(arm) | FAD + undecanoyl-CoA => pmet_HMR_3190 | mitochondria | - | ACADM or ACAD9 | -
(No1) | 1.4468e-05 prot_P11310 [extracellular] + pmet_HMR_3190 [mitochondria] => (2E)-undecenoyl-CoA [mitochondria] + FADH2 [mitochondria] | several | - | ACADM | -
(arm) | (2E)-undecenoyl-CoA + H2O => pmet_HMR_3191 | mitochondria | - | HADHA or ECHS1 | -
(No1) | 2.3837e-06 prot_P40939 [extracellular] + pmet_HMR_3191 [mitochondria] => 3-hydroxyundecanoyl-CoA [mitochondria] | several | - | HADHA | -
(arm) | 3-hydroxyundecanoyl-CoA + NAD+ => pmet_HMR_3192 | mitochondria | - | HSD17B10 or HADHA or HADH | -
(No1) | 1.5288e-07 prot_Q99714 [extracellular] + pmet_HMR_3192 [mitochondria] => 3-oxoundecanoyl-CoA [mitochondria] + H+ [mitochondria] + NADH [mitochondria] | several | - | HSD17B10 | -
(arm) | 3-oxoundecanoyl-CoA + CoA => pmet_HMR_3193 | mitochondria | - | HADHA or HADHB or ACAA2 | -
(No1) | 2.3837e-06 prot_P40939 [extracellular] + pmet_HMR_3193 [mitochondria] => acetyl-CoA [mitochondria] + nonanoyl-CoA [mitochondria] | several | - | HADHA | -
(arm) | FAD + nonanoyl-CoA => pmet_HMR_3194 | mitochondria | - | ACADM or ACAD9 | -
(No1) | 1.4468e-05 prot_P11310 [extracellular] + pmet_HMR_3194 [mitochondria] => (2E)-nonenoyl-CoA [mitochondria] + FADH2 [mitochondria] | several | - | ACADM | -
(arm) | (2E)-nonenoyl-CoA + H2O => pmet_HMR_3195 | mitochondria | - | HADHA or ECHS1 | -
(No1) | 2.3837e-06 prot_P40939 [extracellular] + pmet_HMR_3195 [mitochondria] => 3-hydroxynonanoyl-CoA [mitochondria] | several | - | HADHA | -
(arm) | 3-hydroxynonanoyl-CoA + NAD+ => pmet_HMR_3196 | mitochondria | - | HSD17B10 or HADHA or HADH | -
(No1) | 1.5288e-07 prot_Q99714 [extracellular] + pmet_HMR_3196 [mitochondria] => 3-oxononanoyl-CoA [mitochondria] + H+ [mitochondria] + NADH [mitochondria] | several | - | HSD17B10 | -
(arm) | 3-oxononanoyl-CoA + CoA => pmet_HMR_3197 | mitochondria | - | HADHA or HADHB or ACAA2 | -
(No1) | 2.3837e-06 prot_P40939 [extracellular] + pmet_HMR_3197 [mitochondria] => acetyl-CoA [mitochondria] + heptanoyl-CoA [mitochondria] | several | - | HADHA | -
(arm) | FAD + heptanoyl-CoA => pmet_HMR_3198 | mitochondria | - | ACADM or ACAD9 | -
(No1) | 1.4468e-05 prot_P11310 [extracellular] + pmet_HMR_3198 [mitochondria] => (2E)-heptenoyl-CoA [mitochondria] + FADH2 [mitochondria] | several | - | ACADM | -
(arm) | (2E)-heptenoyl-CoA + H2O => pmet_HMR_3199 | mitochondria | - | HADHA or ECHS1 | -
(No1) | 2.3837e-06 prot_P40939 [extracellular] + pmet_HMR_3199 [mitochondria] => 3-hydroxyheptanoyl-CoA [mitochondria] | several | - | HADHA | -
(arm) | 3-hydroxyheptanoyl-CoA + NAD+ => pmet_HMR_3200 | mitochondria | - | HSD17B10 or HADHA or HADH | -
(No1) | 1.5288e-07 prot_Q99714 [extracellular] + pmet_HMR_3200 [mitochondria] => 3-oxoheptanoyl-CoA [mitochondria] + H+ [mitochondria] + NADH [mitochondria] | several | - | HSD17B10 | -
(arm) | 3-oxoheptanoyl-CoA + CoA => pmet_HMR_3201 | mitochondria | - | HADHA or HADHB or ACAA2 | -
(No1) | 2.3837e-06 prot_P40939 [extracellular] + pmet_HMR_3201 [mitochondria] => acetyl-CoA [mitochondria] + pentanoyl-CoA [mitochondria] | several | - | HADHA | -
(No1) | FAD [mitochondria] + pentanoyl-CoA [mitochondria] + 1.1338e-05 prot_P45954 [extracellular] => (2E)-pentenoyl-CoA [mitochondria] + FADH2 [mitochondria] | several | - | ACADSB | -
(arm) | (2E)-pentenoyl-CoA + H2O => pmet_HMR_3203 | mitochondria | - | HADHA or ECHS1 | -
(No1) | 2.3837e-06 prot_P40939 [extracellular] + pmet_HMR_3203 [mitochondria] => 3-hydroxypentanoyl-CoA [mitochondria] | several | - | HADHA | -
(arm) | 3-hydroxypentanoyl-CoA + NAD+ => pmet_HMR_3204 | mitochondria | - | HSD17B10 or HADHA or HADH | -
(No1) | 1.5288e-07 prot_Q99714 [extracellular] + pmet_HMR_3204 [mitochondria] => 3-oxopentanoyl-CoA [mitochondria] + H+ [mitochondria] + NADH [mitochondria] | several | - | HSD17B10 | -
(arm) | 3-oxopentanoyl-CoA + CoA => pmet_HMR_3205 | mitochondria | - | HADHA or HADHB or ACAA2 | -
(No1) | 2.3837e-06 prot_P40939 [extracellular] + pmet_HMR_3205 [mitochondria] => acetyl-CoA [mitochondria] + propanoyl-CoA [mitochondria] | several | - | HADHA | -
(No2) | 1.8769e-05 prot_P55084 [extracellular] + pmet_HMR_3205 [mitochondria] => acetyl-CoA [mitochondria] + propanoyl-CoA [mitochondria] | several | - | HADHB | -
(No3) | 1.8769e-05 prot_P42765 [extracellular] + pmet_HMR_3205 [mitochondria] => acetyl-CoA [mitochondria] + propanoyl-CoA [mitochondria] | several | - | ACAA2 | -
(No2) | 2.3837e-06 prot_P40939 [extracellular] + pmet_HMR_3204 [mitochondria] => 3-oxopentanoyl-CoA [mitochondria] + H+ [mitochondria] + NADH [mitochondria] | several | - | HADHA | -
(No3) | 1.5288e-07 prot_Q16836 [extracellular] + pmet_HMR_3204 [mitochondria] => 3-oxopentanoyl-CoA [mitochondria] + H+ [mitochondria] + NADH [mitochondria] | several | - | HADH | -
(No2) | 4.9017e-08 prot_P30084 [extracellular] + pmet_HMR_3203 [mitochondria] => 3-hydroxypentanoyl-CoA [mitochondria] | several | - | ECHS1 | -
(No2) | 1.8769e-05 prot_P55084 [extracellular] + pmet_HMR_3201 [mitochondria] => acetyl-CoA [mitochondria] + pentanoyl-CoA [mitochondria] | several | - | HADHB | -
(No3) | 1.8769e-05 prot_P42765 [extracellular] + pmet_HMR_3201 [mitochondria] => acetyl-CoA [mitochondria] + pentanoyl-CoA [mitochondria] | several | - | ACAA2 | -
(No2) | 2.3837e-06 prot_P40939 [extracellular] + pmet_HMR_3200 [mitochondria] => 3-oxoheptanoyl-CoA [mitochondria] + H+ [mitochondria] + NADH [mitochondria] | several | - | HADHA | -
(No3) | 1.5288e-07 prot_Q16836 [extracellular] + pmet_HMR_3200 [mitochondria] => 3-oxoheptanoyl-CoA [mitochondria] + H+ [mitochondria] + NADH [mitochondria] | several | - | HADH | -
(No2) | 4.9017e-08 prot_P30084 [extracellular] + pmet_HMR_3199 [mitochondria] => 3-hydroxyheptanoyl-CoA [mitochondria] | several | - | ECHS1 | -
(No2) | 2.8637e-08 prot_Q9H845 [extracellular] + pmet_HMR_3198 [mitochondria] => (2E)-heptenoyl-CoA [mitochondria] + FADH2 [mitochondria] | several | - | ACAD9 | -
(No2) | 1.8769e-05 prot_P55084 [extracellular] + pmet_HMR_3197 [mitochondria] => acetyl-CoA [mitochondria] + heptanoyl-CoA [mitochondria] | several | - | HADHB | -
(No3) | 1.8769e-05 prot_P42765 [extracellular] + pmet_HMR_3197 [mitochondria] => acetyl-CoA [mitochondria] + heptanoyl-CoA [mitochondria] | several | - | ACAA2 | -
(No2) | 2.3837e-06 prot_P40939 [extracellular] + pmet_HMR_3196 [mitochondria] => 3-oxononanoyl-CoA [mitochondria] + H+ [mitochondria] + NADH [mitochondria] | several | - | HADHA | -
(No3) | 1.5288e-07 prot_Q16836 [extracellular] + pmet_HMR_3196 [mitochondria] => 3-oxononanoyl-CoA [mitochondria] + H+ [mitochondria] + NADH [mitochondria] | several | - | HADH | -
(No2) | 4.9017e-08 prot_P30084 [extracellular] + pmet_HMR_3195 [mitochondria] => 3-hydroxynonanoyl-CoA [mitochondria] | several | - | ECHS1 | -
(No2) | 2.8637e-08 prot_Q9H845 [extracellular] + pmet_HMR_3194 [mitochondria] => (2E)-nonenoyl-CoA [mitochondria] + FADH2 [mitochondria] | several | - | ACAD9 | -
(No2) | 1.8769e-05 prot_P55084 [extracellular] + pmet_HMR_3193 [mitochondria] => acetyl-CoA [mitochondria] + nonanoyl-CoA [mitochondria] | several | - | HADHB | -
(No3) | 1.8769e-05 prot_P42765 [extracellular] + pmet_HMR_3193 [mitochondria] => acetyl-CoA [mitochondria] + nonanoyl-CoA [mitochondria] | several | - | ACAA2 | -
(No2) | 2.3837e-06 prot_P40939 [extracellular] + pmet_HMR_3192 [mitochondria] => 3-oxoundecanoyl-CoA [mitochondria] + H+ [mitochondria] + NADH [mitochondria] | several | - | HADHA | -
(No3) | 1.5288e-07 prot_Q16836 [extracellular] + pmet_HMR_3192 [mitochondria] => 3-oxoundecanoyl-CoA [mitochondria] + H+ [mitochondria] + NADH [mitochondria] | several | - | HADH | -
(No2) | 4.9017e-08 prot_P30084 [extracellular] + pmet_HMR_3191 [mitochondria] => 3-hydroxyundecanoyl-CoA [mitochondria] | several | - | ECHS1 | -
(No2) | 2.8637e-08 prot_Q9H845 [extracellular] + pmet_HMR_3190 [mitochondria] => (2E)-undecenoyl-CoA [mitochondria] + FADH2 [mitochondria] | several | - | ACAD9 | -
(No2) | 1.8769e-05 prot_P55084 [extracellular] + pmet_HMR_3189 [mitochondria] => acetyl-CoA [mitochondria] + undecanoyl-CoA [mitochondria] | several | - | HADHB | -
(No3) | 1.8769e-05 prot_P42765 [extracellular] + pmet_HMR_3189 [mitochondria] => acetyl-CoA [mitochondria] + undecanoyl-CoA [mitochondria] | several | - | ACAA2 | -
(No2) | 2.3837e-06 prot_P40939 [extracellular] + pmet_HMR_3188 [mitochondria] => 3-oxotridecanoyl-CoA [mitochondria] + H+ [mitochondria] + NADH [mitochondria] | several | - | HADHA | -
(No3) | 1.5288e-07 prot_Q16836 [extracellular] + pmet_HMR_3188 [mitochondria] => 3-oxotridecanoyl-CoA [mitochondria] + H+ [mitochondria] + NADH [mitochondria] | several | - | HADH | -
(No2) | 4.9017e-08 prot_P30084 [extracellular] + pmet_HMR_3187 [mitochondria] => 3-hydroxytridecanoyl-CoA [mitochondria] | several | - | ECHS1 | -
(No2) | 1.4468e-05 prot_P11310 [extracellular] + pmet_HMR_3186 [mitochondria] => (2E)-tridecenoyl-CoA [mitochondria] + FADH2 [mitochondria] | several | - | ACADM | -
(No3) | 2.8637e-08 prot_Q9H845 [extracellular] + pmet_HMR_3186 [mitochondria] => (2E)-tridecenoyl-CoA [mitochondria] + FADH2 [mitochondria] | several | - | ACAD9 | -
(No2) | 1.8769e-05 prot_P55084 [extracellular] + pmet_HMR_3185 [mitochondria] => acetyl-CoA [mitochondria] + tridecanoyl-CoA [mitochondria] | several | - | HADHB | -
(No3) | 1.8769e-05 prot_P42765 [extracellular] + pmet_HMR_3185 [mitochondria] => acetyl-CoA [mitochondria] + tridecanoyl-CoA [mitochondria] | several | - | ACAA2 | -
(No2) | 2.3837e-06 prot_P40939 [extracellular] + pmet_HMR_3184 [mitochondria] => 3-oxopentadecanoyl-CoA [mitochondria] + H+ [mitochondria] + NADH [mitochondria] | several | - | HADHA | -
(No3) | 1.5288e-07 prot_Q16836 [extracellular] + pmet_HMR_3184 [mitochondria] => 3-oxopentadecanoyl-CoA [mitochondria] + H+ [mitochondria] + NADH [mitochondria] | several | - | HADH | -
(No2) | 4.9017e-08 prot_P30084 [extracellular] + pmet_HMR_3183 [mitochondria] => 3-hydroxypentadecanoyl-CoA [mitochondria] | several | - | ECHS1 | -
(No2) | 1.4468e-05 prot_P11310 [extracellular] + pmet_HMR_3182 [mitochondria] => (2E)-pentadecenoyl-CoA [mitochondria] + FADH2 [mitochondria] | several | - | ACADM | -
(No3) | 2.8637e-08 prot_Q9H845 [extracellular] + pmet_HMR_3182 [mitochondria] => (2E)-pentadecenoyl-CoA [mitochondria] + FADH2 [mitochondria] | several | - | ACAD9 | -
(No2) | 1.8769e-05 prot_P55084 [extracellular] + pmet_HMR_3181 [mitochondria] => acetyl-CoA [mitochondria] + pentadecanoyl-CoA [mitochondria] | several | - | HADHB | -
(No3) | 1.8769e-05 prot_P42765 [extracellular] + pmet_HMR_3181 [mitochondria] => acetyl-CoA [mitochondria] + pentadecanoyl-CoA [mitochondria] | several | - | ACAA2 | -
(No2) | 2.3837e-06 prot_P40939 [extracellular] + pmet_HMR_3180 [mitochondria] => 3-oxoheptadecanoyl-CoA [mitochondria] + H+ [mitochondria] + NADH [mitochondria] | several | - | HADHA | -
(No3) | 1.5288e-07 prot_Q16836 [extracellular] + pmet_HMR_3180 [mitochondria] => 3-oxoheptadecanoyl-CoA [mitochondria] + H+ [mitochondria] + NADH [mitochondria] | several | - | HADH | -
(No2) | 4.9017e-08 prot_P30084 [extracellular] + pmet_HMR_3179 [mitochondria] => 3-hydroxyheptadecanoyl-CoA [mitochondria] | several | - | ECHS1 | -
(No2) | 1.4468e-05 prot_P11310 [extracellular] + pmet_HMR_3178 [mitochondria] => (2E)-heptadecenoyl-CoA [mitochondria] + FADH2 [mitochondria] | several | - | ACADM | -
(No3) | 2.8637e-08 prot_Q9H845 [extracellular] + pmet_HMR_3178 [mitochondria] => (2E)-heptadecenoyl-CoA [mitochondria] + FADH2 [mitochondria] | several | - | ACAD9 | -
(No2) | 1.8769e-05 prot_P55084 [extracellular] + pmet_HMR_3177 [mitochondria] => acetyl-CoA [mitochondria] + heptadecanoyl-CoA [mitochondria] | several | - | HADHB | -
(No3) | 1.8769e-05 prot_P42765 [extracellular] + pmet_HMR_3177 [mitochondria] => acetyl-CoA [mitochondria] + heptadecanoyl-CoA [mitochondria] | several | - | ACAA2 | -
(No2) | 2.3837e-06 prot_P40939 [extracellular] + pmet_HMR_3176 [mitochondria] => 3-oxononadecanoyl-CoA [mitochondria] + H+ [mitochondria] + NADH [mitochondria] | several | - | HADHA | -
(No3) | 1.5288e-07 prot_Q16836 [extracellular] + pmet_HMR_3176 [mitochondria] => 3-oxononadecanoyl-CoA [mitochondria] + H+ [mitochondria] + NADH [mitochondria] | several | - | HADH | -
(No2) | 4.9017e-08 prot_P30084 [extracellular] + pmet_HMR_3175 [mitochondria] => 3-hydroxynonadecanoyl-CoA [mitochondria] | several | - | ECHS1 | -
(No2) | 1.4468e-05 prot_P11310 [extracellular] + pmet_HMR_3174 [mitochondria] => (2E)-nonadecenoyl-CoA [mitochondria] + FADH2 [mitochondria] | several | - | ACADM | -
(No3) | 2.8637e-08 prot_Q9H845 [extracellular] + pmet_HMR_3174 [mitochondria] => (2E)-nonadecenoyl-CoA [mitochondria] + FADH2 [mitochondria] | several | - | ACAD9 | -
(No2) | 1.8769e-05 prot_P55084 [extracellular] + pmet_HMR_3173 [mitochondria] => acetyl-CoA [mitochondria] + nonadecanoyl-CoA [mitochondria] | several | - | HADHB | -
(No3) | 1.8769e-05 prot_P42765 [extracellular] + pmet_HMR_3173 [mitochondria] => acetyl-CoA [mitochondria] + nonadecanoyl-CoA [mitochondria] | several | - | ACAA2 | -
(No2) | 2.3837e-06 prot_P40939 [extracellular] + pmet_HMR_3172 [mitochondria] => 3-oxoheneicosanoyl-CoA [mitochondria] + H+ [mitochondria] + NADH [mitochondria] | several | - | HADHA | -
(No3) | 1.5288e-07 prot_Q16836 [extracellular] + pmet_HMR_3172 [mitochondria] => 3-oxoheneicosanoyl-CoA [mitochondria] + H+ [mitochondria] + NADH [mitochondria] | several | - | HADH | -
(No2) | 4.9017e-08 prot_P30084 [extracellular] + pmet_HMR_3171 [mitochondria] => 3-hydroxyheneicosanoyl-CoA [mitochondria] | several | - | ECHS1 | -
(No2) | 1.4468e-05 prot_P11310 [extracellular] + pmet_HMR_3170 [mitochondria] => (2E)-heneicosenoyl-CoA [mitochondria] + FADH2 [mitochondria] | several | - | ACADM | -
(No3) | 2.8637e-08 prot_Q9H845 [extracellular] + pmet_HMR_3170 [mitochondria] => (2E)-heneicosenoyl-CoA [mitochondria] + FADH2 [mitochondria] | several | - | ACAD9 | -